Path2Models BMID000000142119: Styrene degradation
Organism: Leptolyngbya sp. PCC 7376
1 reaction and 1 gene.
The model assigns no subsystems; reactions are grouped by the KEGG pathway of their KEGG reaction, so a group may be only a fragment of its pathway. Arrows are two-way because the pipeline did not curate directions.

- H(+) + 2 H2O + acrylonitrile <=> H(+) + acrylate + NH4(+) in the intracellular. Acrylonitrile aminohydrolase (EC 3.5.5.1, 3.5.5.5, 3.5.5.7), encoded by Lepto7376_1520.